# Cardiolipin Biosynthesis CL(a-13:0/i-15:0/i-16:0/i-18:0)[rac] (SMP0396495)

Organism: Homo sapiens
Category: Metabolite Pathway / Metabolic

## Summary
Cardiolipin (CL) is an important component of the inner mitochondrial membrane where it constitutes about 20% of the total lipid composition. It is essential for the optimal function of numerous enzymes that are involved in mitochondrial energy metabolism (Wikipedia). Cardiolipin biosynthesis occurs mainly in the mitochondria, but there also exists an alternative synthesis route for CDP-diacylglycerol that takes place in the endoplasmic reticulum. This second route may supplement this pathway. All membrane-localized enzymes are coloured dark green in the image. First, dihydroxyacetone phosphate (or glycerone phosphate) from glycolysis is used by the cytosolic enzyme glycerol-3-phosphate dehydrogenase [NAD(+)] to synthesize sn-glycerol 3-phosphate. Second, the mitochondrial outer membrane enzyme glycerol-3-phosphate acyltransferase esterifies an acyl-group to the sn-1 position of sn-glycerol 3-phosphate to form 1-acyl-sn-glycerol 3-phosphate (lysophosphatidic acid or LPA). Third, the enzyme 1-acyl-sn-glycerol-3-phosphate acyltransferase converts LPA into phosphatidic acid (PA or 1,2-diacyl-sn-glycerol 3-phosphate) by esterifying an acyl-group to the sn-2 position of the glycerol backbone. PA is then transferred to the inner mitochondrial membrane to continue cardiolipin synthesis. Fourth, magnesium-dependent phosphatidate cytidylyltransferase catalyzes the conversion of PA into CDP-diacylglycerol. Fifth, CDP-diacylglycerol--glycerol-3-phosphate 3-phosphatidyltransferase synthesizes phosphatidylglycerophosphate (PGP). Sixth, phosphatidylglycerophosphatase and protein-tyrosine phosphatase dephosphorylates PGP to form phosphatidylglycerol (PG). Last, cardiolipin synthase catalyzes the synthesis of cardiolipin by transferring a phosphatidyl group from a second CDP-diacylglycerol to PG. It requires a divalent metal cation cofactor.

## Proteins
Glycerol-3-phosphate dehydrogenase [NAD(+)], cytoplasmic (GPD1, P21695); 1-Acyl-sn-glycerol-3-phosphate acyltransferase epsilon (AGPAT5, Q9NUQ2); Phosphatidate cytidylyltransferase 2 (CDS2, O95674); CDP-diacylglycerol--glycerol-3-phosphate 3-phosphatidyltransferase, mitochondrial (PGS1, Q32NB8); Phosphatidylglycerophosphatase and protein-tyrosine phosphatase 1 (PTPMT1, Q8WUK0); Cardiolipin synthase (CRLS1, Q9UJA2); Glycerol-3-phosphate acyltransferase

## Genes in the diagram
GPAM

## Metabolites
Anteisotridecanoyl-CoA; CDP-DG(a-13:0/i-15:0); CDP-DG(i-16:0/i-18:0); Coenzyme A; Cytidine monophosphate; Cytidine triphosphate; Dihydroxyacetone phosphate; Glycerol 3-phosphate; Hydrogen Ion; Isopentadecanoyl-CoA; LysoPA(a-13:0/0:0); NAD; NADH; PA(a-13:0/i-15:0); PG(16:0/16:0); PGP(a-13:0/i-15:0); Phosphate; Pyrophosphate; Water

## Reactions among these elements
1. Dihydroxyacetone phosphate + NADH => Glycerol 3-phosphate + NAD; enzyme: Glycerol-3-phosphate dehydrogenase [NAD(+)], cytoplasmic (GPD1)
2. Anteisotridecanoyl-CoA + Glycerol 3-phosphate => Coenzyme A + LysoPA(a-13:0/0:0); enzyme: Glycerol-3-phosphate acyltransferase (GPAM)
3. LysoPA(a-13:0/0:0) + Isopentadecanoyl-CoA => PA(a-13:0/i-15:0) + Coenzyme A; enzyme: 1-Acyl-sn-glycerol-3-phosphate acyltransferase epsilon (AGPAT5)
4. Cytidine triphosphate + PA(a-13:0/i-15:0) => Pyrophosphate + CDP-DG(a-13:0/i-15:0); enzyme: Phosphatidate cytidylyltransferase 2 (CDS2)
5. CDP-DG(a-13:0/i-15:0) + Glycerol 3-phosphate => PGP(a-13:0/i-15:0) + Cytidine monophosphate; enzyme: CDP-diacylglycerol--glycerol-3-phosphate 3-phosphatidyltransferase, mitochondrial (PGS1)

## References
PMID 16678169, PMID 21173190, PMID 22409430, PMID 16460752, PMID 24549054, PMID 7772607, PMID 14702039, PMID 17974005